One subsystem of AGORA 1.03 Prevotella melaninogenica ATCC 25845, a genome-scale metabolic model of Prevotella melaninogenica ATCC 25845: 4 reactions and 3 genes.

1. Adenine Phosphoribosyltransferase, EC 2.4.2.7, 2.4.2.8
   Adenine + 5-Phospho-alpha-D-ribose 1-diphosphate -> AMP + Diphosphate  (cytosol)
   Genes: g.2241.peg.1845

2. Guanine Phosphoribosyltransferase, EC 2.4.2.22, 2.4.2.7, 2.4.2.8
   Guanine + 5-Phospho-alpha-D-ribose 1-diphosphate -> GMP + Diphosphate  (cytosol)
   Genes: g.2241.peg.1328

3. Hypoxanthine Phosphoribosyltransferase (Hypoxanthine), EC 2.4.2.8
   Hypoxanthine + 5-Phospho-alpha-D-ribose 1-diphosphate -> IMP + Diphosphate  (cytosol)
   Genes: g.2241.peg.1328

4. uracil phosphoribosyltransferase, EC 2.4.2.9
   5-Phospho-alpha-D-ribose 1-diphosphate + uracil -> Diphosphate + UMP  (cytosol)
   Genes: g.2241.peg.673 and unknown gene

Genes: g.2241.peg.1845, g.2241.peg.1328, g.2241.peg.673

Subsystem: Nucleotide salvage pathway